Amino sugar and nucleotide sugar metabolism in Saccharomyces cerevisiae S288C
Subsystem of Model Exported from COBRA Toolbox (hongzhonglu/yeast_GEM_multi_omics_analysis), a genome-scale metabolic model of Saccharomyces cerevisiae S288C. It holds 4 reactions and 6 genes.

- UDP-N-acetyl-alpha-D-glucosamine -> chitin + H+ + UDP in the cytoplasm. chitin synthase, encoded by CHS3 [YBR023C] or CHS2 [YBR038W] or CHS1 [YNL192W].
- alpha-D-glucosamine 6-phosphate + H2O -> ammonium + D-fructose 6-phosphate in the cytoplasm. glucosamine-6-phosphate deaminase, no gene assigned.
- NADH + 2 Ferricytochrome b5 <-> H+ + NAD + 2 Ferrocytochrome b5 in the cytoplasm. NADH:ferricytochrome-b5 oxidoreductase, encoded by CBR1 [YIL043C] or PGA3 [YML125C]. added after new annotation (PR #142)
- NADH + 2 Ferricytochrome b5 <-> H+ + NAD + 2 Ferrocytochrome b5 in the cytoplasm. NADH-cytochrome b5 reductase 1 (EC 1.6.2.2) (Microsomal cytochrome b reductase) (P35), encoded by CBR1 [YIL043C] or MCR1 [YKL150W] or PGA3 [YML125C]. added after new annotation (PR #142)